A KEGG organism pathway
Organism: Lacticaseibacillus rhamnosus LOCK900 (Prokaryotes > Bacteria > Bacilli > Lacticaseibacillus)
Genes are placed on KEGG's reference pathway by orthology. The organism may not use every step.

Reaction sequence 1 (genes listed for only part of it):
1) D-Ribulose 5-phosphate + Formaldehyde => D-arabino-Hex-3-ulose 6-phosphate. Reaction R05338. No gene is listed for this step.
2) D-arabino-Hex-3-ulose 6-phosphate <=> D-Fructose 6-phosphate (R05339, EC 5.3.1.27). Catalysed by 6-phospho-3-hexuloisomerase: LOCK900_2137.
3) D-Fructose 6-phosphate => D-Fructose 1,6-bisphosphate. ATP + D-Fructose 6-phosphate <=> ADP + D-Fructose 1,6-bisphosphate (R00756, EC 2.7.1.11). Catalysed by 6-phosphofructokinase 1: LOCK900_1344.
4) D-Fructose 1,6-bisphosphate <=> D-Glyceraldehyde 3-phosphate. D-Fructose 1,6-bisphosphate <=> Glycerone phosphate + D-Glyceraldehyde 3-phosphate (R01068, EC 4.1.2.13). Catalysed by fructose-bisphosphate aldolase, class II: LOCK900_0179, LOCK900_0376, LOCK900_0389, LOCK900_0398, LOCK900_0428, LOCK900_0487.

Further reactions:
- Glycine => L-Serine. 5,10-Methylenetetrahydrofolate + Glycine + H2O <=> Tetrahydrofolate + L-Serine (R00945, EC 2.1.2.1). Catalysed by glycine hydroxymethyltransferase: LOCK900_1138.
- 2-Phospho-D-glycerate <=> Phosphoenolpyruvate. 2-Phospho-D-glycerate <=> Phosphoenolpyruvate + H2O (R00658, EC 4.2.1.11). Catalysed by enolase 1/2/3: LOCK900_0902.
- Acetate <=> Acetyl phosphate. ATP + Acetate <=> ADP + Acetyl phosphate (R00315, EC 2.7.2.1). Catalysed by acetate kinase: LOCK900_0176, LOCK900_2143.
- Acetyl phosphate <=> Acetyl-CoA. Acetyl-CoA + Orthophosphate <=> CoA + Acetyl phosphate (R00230, EC 2.3.1.8). Catalysed by phosphate acetyltransferase: LOCK900_0927.
- D-Fructose 1,6-bisphosphate => D-Fructose 6-phosphate. D-Fructose 1,6-bisphosphate + H2O <=> D-Fructose 6-phosphate + Orthophosphate (R00762, EC 3.1.3.11). Catalysed by fructose-1,6-bisphosphatase III: LOCK900_1983.
- 3-Phospho-D-glycerate => 3-Phosphonooxypyruvate. 3-Phospho-D-glycerate + NAD+ <=> 3-Phosphonooxypyruvate + NADH + H+ (R01513, EC 1.1.1.95). Catalysed by D-3-phosphoglycerate dehydrogenase / 2-oxoglutarate reductase: LOCK900_0386.
- L-Serine => 5,10-Methylenetetrahydromethanopterin. L-Serine + 5,6,7,8-Tetrahydromethanopterin <=> 5,10-Methylenetetrahydromethanopterin + Glycine + H2O (R09099, EC 2.1.2.1). Catalysed by glycine hydroxymethyltransferase: LOCK900_1138.
- 2-Phospho-D-glycerate <=> 3-Phospho-D-glycerate (R01518, EC 5.4.2.11). Catalysed by 2,3-bisphosphoglycerate-dependent phosphoglycerate mutase: LOCK900_2099, LOCK900_2315.

Name of this pathway: Methane metabolism - Lacticaseibacillus rhamnosus LOCK900
KEGG pathway lro00680
Class: Metabolism > Energy metabolism

Methane is metabolized principally by methanotrophs and methanogens in the global carbon cycle. Methanotrophs consume methane as the only source of carbon, while methanogens produce methane as a metabolic byproduct. Methylotrophs, which are microorganisms that can obtain energy for growth by oxidizing one-carbon compounds, such as methanol and methane, are situated between methanotrophs and methanogens. Methanogens can obtain energy for growth by converting a limited number of substrates to methane under anaerobic conditions. Three types of methanogenic pathways are known: CO2 to methane, methanol to methane, and acetate to methane. Methanogens use 2-mercaptoethanesulfonate (CoM; coenzyme M) as the terminal methyl carrier in methanogenesis and have four enzymes for CoM biosynthesis. Coenzyme B-Coenzyme M heterodisulfide reductase (Hdr), requiring for the final reaction steps of methanogenic pathway, is divided into two types: cytoplasmic HdrABC in most methanogens and membrane-bound HdrED in Methanosarcina species. In methanotrophs and methyltrophs methane is oxidized to form formaldehyde, which is at the diverging point for further oxidation to CO2 for energy source and assimilation for biosynthesis. There are three pathways that convert formaldehyde to C2 or C3 compounds: serine pathway, ribulose monophosphate pathway, and xylulose monophosphate pathway. The first two pathways are found in prokaryotes and the third is found in yeast. As a special case of methylotrophs, various amines can be used as carbon sources in trimethylamine metabolism.
